Path2Models BMID000000142624: Glyoxylate and dicarboxylate metabolism
Organism: Corynebacterium callunae DSM 20147
13 reactions and 17 genes.
The model assigns no subsystems; reactions are grouped by the KEGG pathway of their KEGG reaction, so a group may be only a fragment of its pathway. Arrows are two-way because the pipeline did not curate directions.

1. (S)-malate:NAD+ oxidoreductase (MNXR3464_i), EC 1.1.1.299, 1.1.1.37, 1.1.1.38
   H(+) + NADH(2-) + oxaloacetate <=> NAD(+) + (S)-malate  (intracellular)
   Genes: H924_10025
   KEGG R00342

2. acetyl-CoA:glyoxylate C-acetyltransferase (thioester-hydrolysing, carboxymethyl-forming) (MNXR3388_i), EC 2.3.3.9, 4.1.3.2
   H2O + acetyl-CoA(4-) + glyoxylate <=> H(+) + CoA + (S)-malate  (intracellular)
   Genes: H924_09790
   KEGG R00472

3. Acetyl-CoA:acetyl-CoA C-acetyltransferase (MNXR341_i), EC 2.3.1.16, 2.3.1.9
   CoA + acetoacetyl-CoA(4-) <=> 2 acetyl-CoA(4-)  (intracellular)
   Genes: H924_10065
   KEGG R00238

4. acetyl-CoA:oxaloacetate C-acetyltransferase (thioester-hydrolysing) (MNXR1298_i), EC 2.3.3.1, 2.3.3.3, 4.1.3.7
   H2O + acetyl-CoA(4-) + oxaloacetate <=> H(+) + CoA + citrate  (intracellular)
   Genes: H924_03995 or H924_04130
   KEGG R00351

5. L-Glutamate:ammonia ligase (ADP-forming) (MNXR32767_i), EC 6.3.1.2
   H(+) + L-glutamine zwitterion + ADP + phosphate <=> NH4(+) + ATP + L-glutamate  (intracellular)
   Genes: H924_09330 or H924_09390 or H924_10450
   KEGG R00253

6. ATP:(R)-glycerate 3-phosphotransferase (MNXR2756_i), EC 2.7.1.31
   H(+) + 3-phospho-D-glycerate + ADP <=> D-glycerate + ATP  (intracellular)
   Genes: H924_08755
   KEGG R01514

7. Propanoyl-CoA:carbon-dioxide ligase (ADP-forming) (MNXR4384_i), EC 6.4.1.3
   H(+) + (S)-methylmalonyl-CoA(5-) + ADP + phosphate <=> ATP + bicarbonate + propionyl-CoA(4-)  (intracellular)
   Genes: H924_03245 or H924_03250
   KEGG R01859

8. isocitrate glyoxylate-lyase (succinate-forming) (MNXR31733_i), EC 4.1.3.1
   isocitrate(3-) <=> succinate(2-) + glyoxylate  (intracellular)
   Genes: H924_09795
   KEGG R00479

9. L-Serine:glyoxylate aminotransferase (MNXR5465_i), EC 2.6.1.45
   L-serine + glyoxylate <=> glycine + 3-hydroxypyruvate  (intracellular)
   Genes: H924_04675
   KEGG R00588

10. 5,10-Methylenetetrahydrofolate:glycine hydroxymethyltransferase (MNXR2619_i), EC 2.1.2.1
   (6R)-5,10-methylenetetrahydrofolate + H2O + glycine <=> L-serine + (6S)-5,6,7,8-tetrahydrofolate  (intracellular)
   Genes: H924_04675
   KEGG R00945

11. 10-Formyltetrahydrofolate amidohydrolase (MNXR2317_i), EC 3.5.1.10
   H2O + 10-formyltetrahydrofolate(2-) <=> H(+) + formate + (6S)-5,6,7,8-tetrahydrofolate  (intracellular)
   Genes: H924_01695
   KEGG R00944

12. hydroxypyruvate aldose-ketose-isomerase (MNXR3014_i), EC 5.3.1.22
   3-hydroxypyruvate <=> 2-hydroxy-3-oxopropanoate  (intracellular)
   Genes: H924_10395
   KEGG R01394

13. hydrogen-peroxide:hydrogen-peroxide oxidoreductase (MNXR1045_i), EC 1.11.1.21, 1.11.1.6
   2 H2O + dioxygen <=> 2 hydrogen peroxide  (intracellular)
   Genes: H924_01120 or H924_11435
   KEGG R00009

Genes: H924_03995, H924_04130, H924_10025, H924_10065, H924_09330, H924_09390, H924_10450, H924_08755, H924_04675, H924_03245, H924_03250, H924_09790, H924_10395, H924_09795, H924_01695, H924_01120, H924_11435